AGORA2 Parabacteroides distasonis CL09T03C24: Reactions with no subsystem
Organism: Parabacteroides distasonis CL09T03C24
4 reactions.

1. R-6-Hydroxywarfarin Glucuronate beta-glucuronidase  extracellular, periplasmatic (R_6OH_WARF_GLC_GLCAASEepp)
   R-6-Hydroxywarfarin Glucuronate + H2O → R-6-Hydroxywarfarin + D-glucuronate + 2 H+  (periplasm)

2. R-7-Hydroxy Warfarin Glucuronate beta-glucuronidase  extracellular, periplasmatic (R_7OH_WARF_GLC_GLCAASEepp)
   R-7-Hydroxy Warfarin Glucuronate + H2O → R-7-Hydroxywarfarin + D-glucuronate + 2 H+  (periplasm)

3. R-8-Hydroxywarfarin Glucuronate beta-glucuronidase  extracellular, periplasmatic (R_8OH_WARF_GLC_GLCAASEepp)
   R-8-Hydroxywarfarin Glucuronate + H2O → R-8-Hydroxywarfarin + D-glucuronate + 2 H+  (periplasm)

4. bio1
   0.0079397 10-Formyltetrahydrofolate + 0.0079397 2-Demethylmenaquinone 8 + 0.0079397 5-Methyltetrahydrofolate + 0.0079397 acyl carrier protein + 0.0018061 Peptidoglycan polymer (n subunits) + 0.0079397 Adenosylcobalamin + 0.26756 L-alanine + 0.0079397 S-Adenosyl-L-methionine + 0.1934 L-arginine + 0.14833 L-asparagine + 0.14833 L-aspartate + 41.2914 ATP + 0.0079397 calcium(2+) + 0.0079397 Chloride + 0.0085871 cardiolipin (tetraoctadecanoyl, n-C18:0) + 0.0085871 cardiolipin (14-methyl-hexadecanoyl, anteiso-C17) + 0.0085871 cardiolipin (15-methyl-hexadecanoyl, iso-C17) + 0.0079397 CoA + 0.0079397 Co2+ + 0.025039 core oligosaccharide lipid A + 0.026124 CTP + 0.0079397 Cu2+ + 0.056954 L-cysteine + 0.014754 dATP + 0.01212 dCTP + 0.01212 dGTP + DNA replication + 0.02504 dTDP-L-rhamnose + 0.014754 dTTP + 0.0079397 FAD + 0.0079397 Fe2+ + 0.0079397 Fe3+ + 0.261 L-glutamine + 0.261 L-glutamate + 0.40933 Glycine + 0.0079397 Reduced glutathione + 0.042403 GTP + 41.257 H+ + 0.081948 L-histidine + 0.27043 L-isoleucine + 0.0079397 potassium + 0.02504 KDO(2)-lipid IV(A) with laurate + 0.34746 L-leucine + 0.3237 L-lysine + 0.1135 L-methionine + 0.0079397 magnesium + 0.0079397 Mn2+ + 0.0079397 Menaquinone 8 + 0.0079397 NAD+ + 0.0079397 NADP+ + 0.0085871 phosphatidylethanolamine (dioctadecanoyl, n-C18:0) + 0.0085871 Phosphatidylethanolamine (14-methyl-hexadecanoyl, anteiso-C17) + 0.0085871 Phosphatidylethanolamine (15-methyl-hexadecanoyl, iso-C17) + 0.0085871 Phosphatidylglycerol (dioctadecanoyl, n-C18:0) + 0.0085871 Phosphatidylglycerol (14-methyl-hexadecanoyl, anteiso-C17) + 0.0085871 Phosphatidylglycerol (15-methyl-hexadecanoyl, iso-C17) + 0.17619 L-phenylalanine + 0.0079397 Protoheme + 0.16103 L-proline + Protein biosynthesis + 0.0079397 Putrescine + 0.0079397 Pyridoxal 5-phosphate + 0.0079397 Ubiquinone-8 + 0.0079397 Riboflavin + RNA transcription + 0.21675 L-serine + 0.0079397 Siroheme + 0.0079397 sulfate + 0.0079397 Spermidine + 0.0079397 5,6,7,8-Tetrahydrofolate + 0.0079397 Thiamine diphosphate + 0.18684 L-threonine + 0.054496 L-tryptophan + 0.11104 L-tyrosine + 0.0018061 Undecaprenyl diphosphate + 0.028225 UTP + 0.30772 L-valine + 0.0079397 Zinc → 0.0072242 Peptidoglycan polymer (n-1 subunits) + 41.257 ADP + 0.0079397 apoprotein + Produced biomass + 0.0079397 Cobinamide + 0.0079397 5,6-Dimethylbenzimidazole + 45.354 H2O + 41.2491 phosphate + 0.1849 Diphosphate  (cytoplasm)